One subsystem of 218496.4 (emmamglass/ProbioticsAndWomensHealth), a genome-scale metabolic model of Tropheryma whipplei TW08/27: 7 reactions and 5 genes.
The model file names no subsystems; reactions are grouped by the subsystem or pathway that their identifiers have in BiGG, VMH, KEGG or MetaCyc, so a group may be only a fragment of its pathway.
Identifiers like hea:HL652_14430 are KEGG genes, often of other species, which seem to stand in for this genome's matching genes.

1. L-erythro-4-Hydroxyglutamate:2-oxoglutarate aminotransferase, EC 2.6.1.1, 2.6.1.23
   (2S,4R)-2-amino-4-hydroxypentanedioate + 2-Oxoglutarate <=> (2R)-2-hydroxy-4-oxopentanedioate + L-Glutamate  (cytosol)
   Genes: hea:HL652_14430

2. 4-Guanidinobutanamide amidohydrolase, EC 3.5.1.4
   4-Guanidinobutanamide + H2O => 4-Guanidinobutanoate + NH3  (cytosol)
   Genes: vei:Veis_0353 or lagg:B0E33_10030

3. Acetyl-Coa:Putrescine N-Acetyltransferase, EC 2.3.1.57
   Putrescine + Acetyl-CoA => N-Acetylputrescine + CoA + H+  (cytosol)
   Genes: shu:SHYC_10395

4. 1-pyrroline-5-carboxylate reductase, EC 1.5.1.2
   L-Proline + NADP <=> 1-Pyrroline-5-carboxylate + NADPH + 2 H+  (cytosol)
   Genes: twh:TWT_752

5. 1-pyrroline-5-carboxylate reductase, EC 1.5.1.2
   NAD + L-Proline <=> NADH + 2 H+ + 1-Pyrroline-5-carboxylate  (cytosol)
   Genes: twh:TWT_752

6. HPROa, EC 1.5.1.2
   trans-4-Hydroxy-L-proline + NAD <=> 3-Hydroxy-L-1-pyrroline-5-carboxylate + NADH + 2 H+  (cytosol)
   Genes: twh:TWT_752

7. L-hydroxyproline dehydrogenase (NADP), EC 1.5.1.2
   NADP + trans-4-Hydroxy-L-proline <=> NADPH + 2 H+ + 3-Hydroxy-L-1-pyrroline-5-carboxylate  (cytosol)
   Genes: twh:TWT_752

Genes: hea:HL652_14430, vei:Veis_0353, lagg:B0E33_10030, shu:SHYC_10395, twh:TWT_752

Subsystem: Arginine and proline metabolism